# Sphingolipid metabolism - Corynebacterium diphtheriae BH8
KEGG pathway cdb00600
Organism: Corynebacterium diphtheriae BH8 (Prokaryotes > Bacteria > Actinomycetota > Corynebacterium)
The steps and any description are KEGG's general ones. This genome's genes are matched to them by orthology.
Class: Metabolism > Lipid metabolism

## Reactions
  GM4 => Galactosylceramide. Galactosylceramide + N-Acetylneuraminate <=> GM4 + H2O (R04018, EC 3.2.1.18). Catalysed by sialidase-1: CDBH8_0280, nanH (CDBH8_0495).
  GM3 => Lactosylceramide. Lactosylceramide + N-Acetylneuraminate <=> GM3 + H2O (R03491, EC 3.2.1.18). Catalysed by sialidase-1: CDBH8_0280, nanH.
